698959.3 (emmamglass/bacterialvaginosis_interactions): D-Glutamine and D-glutamate metabolism
Organism: Gardnerella pickettii 00703C2mash
3 reactions and 5 genes.
The model file names no subsystems; reactions are grouped by the subsystem or pathway that their identifiers have in BiGG, VMH, KEGG or MetaCyc, so a group may be only a fragment of its pathway.
The model names genes by KEGG entries, such as ndk:I601_2734. These are probably homologs, not this organism's own genes.

reaction | equation | compartment | EC | gene rule | PMID
rxn02286_c: UDP-N-acetylmuramate:L-alanine ligase (ADP-forming) | UDP-MurNAc + ATP + L-Alanine → ADP + Phosphate + H+ + UDP-N-acetylmuramoyl-L-alanine | cytosol | 6.3.2.8 | ndk:I601_2734 or gvg:HMPREF0421_20475 | -
rxn02008_c: UDP-N-acetylmuramoyl-L-alanine:D-glutamate ligase(ADP-forming) | UDP-N-acetylmuramoyl-L-alanine + D-Glutamate + ATP → UDP-N-acetylmuramoyl-L-alanyl-D-glutamate + ADP + Phosphate + H+ | cytosol | 6.3.2.9 | gvg:HMPREF0421_20472 or jli:EXU32_08840 | -
rxn00193_c: Glutamate Racemase | L-Glutamate ⇌ D-Glutamate | cytosol | 5.1.1.3 | gvg:HMPREF0421_20490 | -